Phospholipid Biosynthesis CL(16:0/16:1(9Z)/18:1(9Z)/16:1(9Z)) (SMP0001345, PW001329)

Organism: Escherichia coli
Category: Metabolite Pathway / Metabolic

Description
Phospholipids are membrane components in E. coli. The major phospholipids of E. coli are phosphatidylethanolamine, phosphatidylglycerol, and cardiolipin. All phospholipids contain sn-glycerol-3-phosphate esterified with fatty acids at the sn-1 and sn-2 positions. The reaction starts from a glycerone phosphate (dihydroxyacetone phosphate) produced in glycolysis. The glycerone phosphate is transformed into an sn-glycerol 3-phosphate (glycerol 3 phosphate) by NADPH-driven glycerol-3-phosphate dehydrogenase. sn-Glycerol 3-phosphate is transformed to a 1-acyl-sn-glycerol 3-phosphate (lysophosphatidic acid). This can be achieved by an sn-glycerol-3-phosphate acyltransferase that interacts either with a long-chain acyl-CoA or with an acyl-[acp]. The 1-acyl-sn-glycerol 3-phosphate is transformed into a 1,2-diacyl-sn-glycerol 3-phosphate (phosphatidic acid) through a 1-acylglycerol-3-phosphate O-acyltransferase. This compound is then converted into a CPD-diacylglycerol through a CTP phosphatidate cytididyltransferase. CPD-diacylglycerol can be transformed either into an L-1-phosphatidylserine or an L-1-phosphatidylglycerol-phosphate through a phosphatidylserine synthase or a phosphatidylglycerophosphate synthase, respectively. The L-1-phosphatidylserine transforms into L-1-phosphatidylethanolamine through a phosphatidylserine decarboxylase. On the other hand, L-1-phosphatidylglycerol-phosphate gets transformed into an L-1-phosphatidyl-glycerol through a phosphatidylglycerophosphatase. These 2 products combine to produce a cardiolipin and an ethanolamine. The L-1 phosphatidyl-glycerol can also interact with cardiolipin synthase resulting in a glycerol and a cardiolipin.

Proteins
1-acyl-sn-glycerol-3-phosphate acyltransferase (plsC, P26647); Cardiolipin synthase (clsA, P0A6H8); Glycerol-3-phosphate dehydrogenase [NAD(P)+] (gpsA, P0A6S7); Phosphatidylglycerophosphatase A (pgpA, P18200); CDP-diacylglycerol--serine O-phosphatidyltransferase (pssA, P23830); Putative cardiolipin synthase ybhO (clsB, P0AA84); Acyl carrier protein (acpP, P0A6A8); Glycerol-3-phosphate acyltransferase (plsB, P0A7A7); CDP-diacylglycerol--glycerol-3-phosphate 3-phosphatidyltransferase (pgsA, P0ABF8); cardiolipin synthase c (clsC, P75919); Phosphatidate cytidylyltransferase (cdsA, P0ABG1); Phosphatidylserine decarboxylase proenzyme (psd, P0A8K1); Phosphatidylglycerophosphatase B (pgpB, P0A924)

Metabolites
CDP-DG(19:1(9Z)/18:1(9Z)); CL(16:0/16:1(9Z)/18:1(9Z)/16:1(9Z)); CL(16:1(9Z)/16:1(9Z)/16:1(9Z)/16:1(9Z)); Carbon dioxide; Coenzyme A; Cytidine monophosphate; Cytidine triphosphate; DG(19:1(9Z)/18:1(9Z)/0:0); Dihydroxyacetone phosphate; Ethanolamine; Glycerol; Glycerol 3-phosphate; Hydrogen Ion; L-Serine; LPA(18:1(9Z)/0:0); NADP; NADPH; Octadecenoyl-CoA (N-C18:1CoA); PE(16:0/18:1(9Z)); PG(16:1(9Z)/16:1(9Z)); PGP(16:1(9Z)/16:1(9Z)); PGP(18:1(9Z)/18:1(9Z)); PS(16:0/18:1(9Z)); PS(19:iso/18:1(9Z)); Phosphate; Pyrophosphate; Stearoyl-CoA; Water

Steps
1. PS(16:0/18:1(9Z)) + Hydrogen Ion => Carbon dioxide + PE(16:0/18:1(9Z)); enzyme: Phosphatidylserine decarboxylase proenzyme (psd)
2. Dihydroxyacetone phosphate + Hydrogen Ion + NADPH => NADP + Glycerol 3-phosphate; enzyme: glycerol-3-phosphate dehydrogenase (aerobic) (gpsA); EC 1.1.1.94
3. Acyl carrier protein (acpP) + Glycerol 3-phosphate => Acyl carrier protein (acpP) + LPA(18:1(9Z)/0:0); enzyme: Glycerol-3-phosphate acyltransferase (plsB)
4. LPA(18:1(9Z)/0:0) + Stearoyl-CoA => Coenzyme A + DG(19:1(9Z)/18:1(9Z)/0:0); enzyme: 1-acyl-sn-glycerol-3-phosphate acyltransferase (plsC)
5. Cytidine triphosphate + Hydrogen Ion + DG(19:1(9Z)/18:1(9Z)/0:0) => CDP-DG(19:1(9Z)/18:1(9Z)) + Pyrophosphate; enzyme: Phosphatidate cytidylyltransferase (cdsA)
6. CDP-DG(19:1(9Z)/18:1(9Z)) + Glycerol 3-phosphate => Cytidine monophosphate + Hydrogen Ion + PGP(18:1(9Z)/18:1(9Z)); enzyme: CDP-diacylglycerol--glycerol-3-phosphate 3-phosphatidyltransferase (pgsA)
7. CDP-DG(19:1(9Z)/18:1(9Z)) + L-Serine => Cytidine monophosphate + Hydrogen Ion + PS(19:iso/18:1(9Z)); enzyme: CDP-diacylglycerol--serine O-phosphatidyltransferase (pssA)
8. Acyl carrier protein (acpP) + LPA(18:1(9Z)/0:0) => Acyl carrier protein (acpP) + DG(19:1(9Z)/18:1(9Z)/0:0); enzyme: 1-acyl-sn-glycerol-3-phosphate acyltransferase (plsC)
9. Octadecenoyl-CoA (N-C18:1CoA) + Glycerol 3-phosphate => Coenzyme A + LPA(18:1(9Z)/0:0); enzyme: Glycerol-3-phosphate acyltransferase (plsB)
10. PGP(16:1(9Z)/16:1(9Z)) + Water => PG(16:1(9Z)/16:1(9Z)) + Phosphate; enzyme: phosphatidylglycerophosphatase (pgpB, pgpA)
11. 2 PG(16:1(9Z)/16:1(9Z)) => Glycerol + CL(16:1(9Z)/16:1(9Z)/16:1(9Z)/16:1(9Z)); enzyme: cardiolipin synthase (clsB, clsA)
12. PG(16:1(9Z)/16:1(9Z)) + PE(16:0/18:1(9Z)) => Ethanolamine + CL(16:0/16:1(9Z)/18:1(9Z)/16:1(9Z)); enzyme: cardiolipin synthase c (clsC)

Linked pathways
glycolysis and pyruvate dehydrogenase (SMP00807)

References
PMID 26443744, PMID 8041620, PMID 9278503, PMID 16738553, PMID 10074094, PMID 6251087, PMID 6997313, PMID 1557036, PMID 2995358, PMID 2002065, PMID 9205837, PMID 3042771, PMID 7610040, PMID 3003065, PMID 8195097, PMID 9097040, PMID 2846511, PMID 8940025